One subsystem of 2702.176 (emmamglass/bacterialvaginosis_interactions), a genome-scale metabolic model of Gardnerella vaginalis: 4 reactions and 5 genes.
The model file names no subsystems; reactions are grouped by the subsystem or pathway that their identifiers have in BiGG, VMH, KEGG or MetaCyc, so a group may be only a fragment of its pathway.
The model names genes by KEGG entries, such as ctet:BN906_02139. These are probably homologs, not this organism's own genes.

1. Phosphatidylglycerol:Membrane-Derived-Oligosaccharide-D-Glucose Glycerophosphotransferase, EC 2.7.8.20
   Phosphatidylglycerol + Diglucosyl-diacylglycerol <=> Glycerophosphoglycoglycerolipid + 1,2-Diacyl-sn-glycerol  (cytosol)
   Genes: ctet:BN906_02139

2. UDPglucose:1,2-diacylglycerol 3-D-glucosyltransferase, EC 2.4.1.157, 2.4.1.336
   UDP-glucose + 1,2-Diacyl-sn-glycerol <=> Glcbeta1->3acyl2Gro + UDP  (cytosol)
   Genes: gvg:HMPREF0421_20434

3. ATP:1,2-diacylglycerol 3-phosphotransferase, EC 2.7.1.107
   ATP + 1,2-Diacyl-sn-glycerol <=> 1,2-diacyl-sn-glycerol 3-phosphate + ADP + H+  (cytosol)
   Genes: bdn:BBDE_0462

4. Sn-Glycerol-3-Phosphate Phosphohydrolase, EC 3.1.3.21
   Glycerol-3-phosphate + H2O => Glycerol + Phosphate  (cytosol)
   Genes: goq:ACH46_11765 or gvh:HMPREF9231_0959

Genes: gvg:HMPREF0421_20434, ctet:BN906_02139, bdn:BBDE_0462, goq:ACH46_11765, gvh:HMPREF9231_0959

Subsystem: Glycerolipid metabolism